1852374.3 (emmamglass/ProbioticsAndWomensHealth): Methane metabolism
Organism: Ezakiella massiliensis
9 reactions and 9 genes.
The model file names no subsystems; reactions are grouped by the subsystem or pathway that their identifiers have in BiGG, VMH, KEGG or MetaCyc, so a group may be only a fragment of its pathway.
Identifiers like pbq:C3V37_02125 are KEGG genes, often of other species, which seem to stand in for this genome's matching genes.

- H4MPT + L-Serine <-> 5,10-Methylenetetrahydromethanopterin + H2O + Glycine in the cytosol. 5,10-methylenetetrahydromethanopterin:glycine hydroxymethyltransferase (EC 2.1.2.-, 2.1.2.1), encoded by pbq:C3V37_02125.
- Glycerone-phosphate + Glyceraldehyde3-phosphate <-> D-fructose-1,6-bisphosphate in the cytosol. Fructose-Bisphosphate Aldolase, Putative (EC 4.1.2.13), encoded by phar:NCTC13077_01373.
- H2O + D-fructose-1,6-bisphosphate <-> Phosphate + D-fructose-6-phosphate in the cytosol. Fructose-1,6-Bisphosphatase, Putative / D-Fructose-1,6-Bisphosphate 1-Phosphohydrolase, Putative / Fbpase, Putative (EC 3.1.3.11), encoded by pbq:C3V37_00135.
- D-arabino-6-Phospho-hex-3-ulose <-> D-fructose-6-phosphate in the cytosol. D-Arabino-Hex-3-Ulose-6-Phosphate Isomerase (EC 5.3.1.27), encoded by ast:Asulf_00165.
- ATP + D-fructose-6-phosphate <-> ADP + H+ + D-fructose-1,6-bisphosphate in the cytosol. Phosphofructokinase (EC 2.7.1.11), encoded by pmic:NW74_04260.
- CoM-S-S-CoB + Dihydromethanophenazine <-> HTP + Methanophenazine + CoM in the cytosol. Coenzyme B:coenzyme M:methanophenazine oxidoreductase (EC 1.8.98.1), encoded by mbas:ALGA_3860.
- (CH3)2NH + CoM <-> Methanamine + Methyl CoM in the cytosol. dimethylamine:5-hydroxybenzimidazolylcobamide Co-methyltransferase (EC 2.1.1.249), encoded by leo:AMK43_02960.
- NADP + Formate -> NADPH + CO2 in the cytosol. Formate dehydrogenase (NADP+) (EC 1.17.1.10, 1.2.1.43), encoded by dax:FDQ92_14660.
- 7,8-didemethyl-8-hydroxy-5-deazariboflavin + lactyl-(2)-diphospho-(5')-guanosine -> 10-[(2S,3S,4R)-5-{[(1S)-1-carboxylatoethyl phosphonato]oxy}-2,3,4-trihydroxypentyl]-8-hydroxy- 2,4-dioxo-2H,3H,4H,10H-pyrimido[4,5-b]quinolin-3-ide + H+ + GMP in the cytosol. (2S)-Lactyl-2-Diphospho-5'-Guanosine:7,8-Didemethyl-8-Hydroxy-5-Deazariboflavin Lactylphosphotransferase (EC 2.7.8.28), encoded by metf:CFE53_04155.

Genes: pbq:C3V37_02125, phar:NCTC13077_01373, mbas:ALGA_3860, ast:Asulf_00165, leo:AMK43_02960, pbq:C3V37_00135, pmic:NW74_04260, dax:FDQ92_14660, metf:CFE53_04155